Pathway: Microbial metabolism in diverse environments - Nitratireductor thuwali (part 1 of 2)
KEGG pathway ntu01120
Organism: Nitratireductor thuwali (Prokaryotes > Bacteria > Alphaproteobacteria > Nitratireductor)
The steps and any description are KEGG's general ones. This genome's genes are matched to them by orthology.
Class: Pathway map

## Pentose phosphate pathway (Pentose phosphate cycle) (module M00004, complete in this genome)
(1) beta-D-Glucose 6-phosphate <=> D-Glucono-1,5-lactone 6-phosphate. beta-D-Glucose 6-phosphate + NADP+ <=> D-Glucono-1,5-lactone 6-phosphate + NADPH + H+ (R02736, EC 1.1.1.363, 1.1.1.49). Catalysed by glucose-6-phosphate 1-dehydrogenase: zwf (NTH_02895). Alternatively: beta-D-Glucose 6-phosphate + NAD+ <=> D-Glucono-1,5-lactone 6-phosphate + NADH + H+ (R10907, EC 1.1.1.363). Catalysed by glucose-6-phosphate 1-dehydrogenase: zwf.
(2) D-Glucono-1,5-lactone 6-phosphate <=> 6-Phospho-D-gluconate. D-Glucono-1,5-lactone 6-phosphate + H2O <=> 6-Phospho-D-gluconate (R02035, EC 3.1.1.31). Catalysed by 6-phosphogluconolactonase: pgl_2 (NTH_02894); 6-phosphogluconolactonase: pgl_1 (NTH_00904).
(3) 6-Phospho-D-gluconate <=> D-Ribulose 5-phosphate. 6-Phospho-D-gluconate + NADP+ <=> D-Ribulose 5-phosphate + CO2 + NADPH + H+ (R01528, EC 1.1.1.44). Catalysed by 6-phosphogluconate dehydrogenase: gndA (NTH_02145). Alternatively: 6-Phospho-D-gluconate + NAD+ <=> D-Ribulose 5-phosphate + CO2 + NADH + H+ (R10221, EC 1.1.1.343). Catalysed by 6-phosphogluconate dehydrogenase: gndA.
(4) D-Ribulose 5-phosphate <=> D-Xylulose 5-phosphate (R01529, EC 5.1.3.1). Catalysed by ribulose-phosphate 3-epimerase: rpe (NTH_02148).
(5) From the product of step 3: D-Ribulose 5-phosphate <=> D-Ribose 5-phosphate. D-Ribose 5-phosphate <=> D-Ribulose 5-phosphate (R01056, EC 5.3.1.6). Catalysed by ribose 5-phosphate isomerase A: rpiA (NTH_00025).
(6) D-Ribose 5-phosphate + D-Xylulose 5-phosphate <=> Sedoheptulose 7-phosphate + D-Glyceraldehyde 3-phosphate. Sedoheptulose 7-phosphate + D-Glyceraldehyde 3-phosphate <=> D-Ribose 5-phosphate + D-Xylulose 5-phosphate (R01641, EC 2.2.1.1). Catalysed by transketolase: tktA (NTH_01963).
(7) Sedoheptulose 7-phosphate + D-Glyceraldehyde 3-phosphate <=> D-Erythrose 4-phosphate + D-Fructose 6-phosphate (R08575, EC 2.2.1.2). Catalysed by transaldolase: tal (NTH_01983).
(8) D-Erythrose 4-phosphate + D-Xylulose 5-phosphate <=> D-Fructose 6-phosphate + D-Glyceraldehyde 3-phosphate. D-Fructose 6-phosphate + D-Glyceraldehyde 3-phosphate <=> D-Erythrose 4-phosphate + D-Xylulose 5-phosphate (R01067, EC 2.2.1.1). Catalysed by transketolase: tktA.
(9) D-Fructose 6-phosphate <=> alpha-D-Glucose 6-phosphate. alpha-D-Glucose 6-phosphate <=> D-Fructose 6-phosphate (R13199, EC 5.3.1.9). Catalysed by glucose-6-phosphate isomerase: pgi (NTH_02499).
(10) alpha-D-Glucose 6-phosphate <=> beta-D-Glucose 6-phosphate (R02739, EC 5.3.1.9). Catalysed by glucose-6-phosphate isomerase: pgi.

## Ectoine biosynthesis, aspartate => ectoine (module M00033, complete in this genome)
(1) L-Aspartate <=> 4-Phospho-L-aspartate. ATP + L-Aspartate <=> ADP + 4-Phospho-L-aspartate (R00480, EC 2.7.2.4). Catalysed by aspartate kinase: NTH_01565, ask (NTH_01663).
(2) 4-Phospho-L-aspartate <=> L-Aspartate 4-semialdehyde. L-Aspartate 4-semialdehyde + Orthophosphate + NADP+ <=> 4-Phospho-L-aspartate + NADPH + H+ (R02291, EC 1.2.1.11). Catalysed by aspartate-semialdehyde dehydrogenase: asd2 (NTH_02022).
(3) L-Aspartate 4-semialdehyde <=> L-2,4-Diaminobutanoate. L-Glutamate + L-Aspartate 4-semialdehyde <=> 2-Oxoglutarate + L-2,4-Diaminobutanoate (R06977, EC 2.6.1.76). Catalysed by diaminobutyrate-2-oxoglutarate transaminase: ectB (NTH_01660); L-2,4-diaminobutyrate transaminase: NTH_00406.
(4) L-2,4-Diaminobutanoate <=> N(gamma)-Acetyldiaminobutyrate. L-2,4-Diaminobutanoate + Acetyl-CoA <=> N(gamma)-Acetyldiaminobutyrate + CoA (R06978, EC 2.3.1.178). Catalysed by L-2,4-diaminobutyric acid acetyltransferase: ectA (NTH_01659).
(5) N(gamma)-Acetyldiaminobutyrate <=> Ectoine. N(gamma)-Acetyldiaminobutyrate <=> H2O + Ectoine (R06979, EC 4.2.1.108). Catalysed by L-ectoine synthase: ectC (NTH_01661).

## Entner-Doudoroff pathway, glucose-6P => glyceraldehyde-3P + pyruvate (module M00008, complete in this genome)
(1) beta-D-Glucose 6-phosphate <=> D-Glucono-1,5-lactone 6-phosphate. Reaction R02736 (zwf), as in step 1 of module M00004.
(2) D-Glucono-1,5-lactone 6-phosphate <=> 6-Phospho-D-gluconate. Reaction R02035 (pgl_2, pgl_1), as in step 2 of module M00004.
(3) 6-Phospho-D-gluconate <=> 2-Dehydro-3-deoxy-6-phospho-D-gluconate. 6-Phospho-D-gluconate <=> 2-Dehydro-3-deoxy-6-phospho-D-gluconate + H2O (R02036, EC 4.2.1.12). Catalysed by phosphogluconate dehydratase: edd (NTH_02893).
(4) 2-Dehydro-3-deoxy-6-phospho-D-gluconate <=> D-Glyceraldehyde 3-phosphate + Pyruvate (R05605, EC 4.1.2.14). Catalysed by 2-dehydro-3-deoxyphosphogluconate aldolase / (4S)-4-hydroxy-2-oxoglutarate aldolase: eda (NTH_01309).

## Assimilatory nitrate reduction, nitrate => ammonia (module M00531, complete in this genome)
(1) Nitrate <=> Nitrite. Nitrite + Acceptor + H2O <=> Nitrate + Reduced acceptor (R00798, EC 1.7.99.-). Catalysed by assimilatory nitrate reductase catalytic subunit: nasA (NTH_00389).
(2) Nitrite <=> Ammonia. Ammonia + 3 NAD+ + 2 H2O <=> Nitrite + 3 NADH + 3 H+ (R00787, EC 1.7.1.4). Catalysed by nitrite reductase [NAD(P)H] small subunit: nasE (NTH_00390); nitrite reductase [NAD(P)H] large subunit: nasD (NTH_00391). Alternatively: Ammonia + 3 NADP+ + 2 H2O <=> Nitrite + 3 NADPH + 3 H+ (R00789, EC 1.7.1.4). Catalysed by nitrite reductase [NAD(P)H] small subunit: nasE; nitrite reductase [NAD(P)H] large subunit: nasD.

## CAM (Crassulacean acid metabolism), light (module M00169, complete in this genome)
(1) (S)-Malate <=> Pyruvate + CO2. (S)-Malate + NADP+ <=> Pyruvate + CO2 + NADPH + H+ (R00216, EC 1.1.1.40). Catalysed by malate dehydrogenase (oxaloacetate-decarboxylating)(NADP+): dme_1 (NTH_00013), tme (NTH_02420), dme_3 (NTH_04130).
(2) Pyruvate <=> Phosphoenolpyruvate. ATP + Pyruvate + Orthophosphate <=> AMP + Phosphoenolpyruvate + Diphosphate (R00206, EC 2.7.9.1). Catalysed by pyruvate, orthophosphate dikinase: ppdK (NTH_03303).

## Reductive pentose phosphate cycle (Calvin cycle) (module M00165, partly present)
(1) CO2 + D-Ribulose 1,5-bisphosphate <=> 3-Phospho-D-glycerate. Reaction R00024. No gene is listed for this step.
(2) 3-Phospho-D-glycerate <=> 3-Phospho-D-glyceroyl phosphate. ATP + 3-Phospho-D-glycerate <=> ADP + 3-Phospho-D-glyceroyl phosphate (R01512, EC 2.7.2.3). Catalysed by phosphoglycerate kinase: pgk (NTH_01966).
(3) 3-Phospho-D-glyceroyl phosphate <=> D-Glyceraldehyde 3-phosphate. D-Glyceraldehyde 3-phosphate + Orthophosphate + NAD+ <=> 3-Phospho-D-glyceroyl phosphate + NADH + H+ (R01061, EC 1.2.1.12). Catalysed by glyceraldehyde 3-phosphate dehydrogenase (phosphorylating): gap (NTH_01964).
(4) D-Glyceraldehyde 3-phosphate <=> Glycerone phosphate (R01015, EC 5.3.1.1). Catalysed by triosephosphate isomerase (TIM): tpiA (NTH_03933).
(5) D-Glyceraldehyde 3-phosphate + Glycerone phosphate <=> D-Fructose 1,6-bisphosphate. D-Fructose 1,6-bisphosphate <=> Glycerone phosphate + D-Glyceraldehyde 3-phosphate (R01068, EC 4.1.2.13). Catalysed by fructose-bisphosphate aldolase, class I: fda (NTH_01967).
(6) D-Fructose 1,6-bisphosphate <=> D-Fructose 6-phosphate. D-Fructose 1,6-bisphosphate + H2O <=> D-Fructose 6-phosphate + Orthophosphate (R00762, EC 3.1.3.11). Catalysed by fructose-1,6-bisphosphatase II / sedoheptulose-1,7-bisphosphatase: glpX (NTH_00316).
(7) D-Fructose 6-phosphate + D-Glyceraldehyde 3-phosphate <=> D-Erythrose 4-phosphate + D-Xylulose 5-phosphate. Reaction R01067 (tktA), as in step 8 of module M00004.
(8) D-Erythrose 4-phosphate + Glycerone phosphate <=> Sedoheptulose 1,7-bisphosphate. Sedoheptulose 1,7-bisphosphate <=> Glycerone phosphate + D-Erythrose 4-phosphate (R01829, EC 4.1.2.13). Catalysed by fructose-bisphosphate aldolase, class I: fda.
(9) From the product of step 7: D-Erythrose 4-phosphate + D-Fructose 6-phosphate <=> Sedoheptulose 7-phosphate + D-Glyceraldehyde 3-phosphate. Reaction R08575 (tal), as in step 7 of module M00004.
(10) From the product of step 8: Sedoheptulose 1,7-bisphosphate <=> Sedoheptulose 7-phosphate. Sedoheptulose 1,7-bisphosphate + H2O <=> Sedoheptulose 7-phosphate + Orthophosphate (R01845, EC 3.1.3.11, 3.1.3.37). Catalysed by fructose-1,6-bisphosphatase II / sedoheptulose-1,7-bisphosphatase: glpX.
(11) Sedoheptulose 7-phosphate + D-Glyceraldehyde 3-phosphate <=> D-Ribose 5-phosphate + D-Xylulose 5-phosphate. Reaction R01641 (tktA), as in step 6 of module M00004.
(12) D-Ribose 5-phosphate <=> D-Ribulose 5-phosphate. Reaction R01056 (rpiA), as in step 5 of module M00004.
(13) From the product of step 11: D-Xylulose 5-phosphate <=> D-Ribulose 5-phosphate. Reaction R01529 (rpe), as in step 4 of module M00004.
(14) D-Ribulose 5-phosphate <=> D-Ribulose 1,5-bisphosphate. Reaction R01523. No gene is listed for this step.

## Reductive citrate cycle (Arnon-Buchanan cycle) (module M00173, partly present)
(1) Acetyl-CoA <=> Pyruvate. Reaction R01196 or R10866. No gene is listed for this step.
(2) Pyruvate <=> Phosphoenolpyruvate. Reaction R00206 (ppdK), as in step 2 of module M00169.
(3) Phosphoenolpyruvate <=> Oxaloacetate. Reaction R00345. No gene is listed for this step.
* Alternative to steps 2-3: Pyruvate <=> Oxaloacetate. ATP + Pyruvate + HCO3- <=> ADP + Orthophosphate + Oxaloacetate (R00344, EC 6.4.1.1). Catalysed by pyruvate carboxylase: cfiB (NTH_01813).
(4) Oxaloacetate <=> (S)-Malate. (S)-Malate + NAD+ <=> Oxaloacetate + NADH + H+ (R00342, EC 1.1.1.37). Catalysed by malate dehydrogenase: mdh (NTH_01765).
(5) (S)-Malate <=> Fumarate. (S)-Malate <=> Fumarate + H2O (R01082, EC 4.2.1.2). Catalysed by fumarate hydratase, class II: fumC (NTH_02944).
(6) Fumarate <=> Succinate. Quinone + Succinate <=> Hydroquinone + Fumarate (R02164, EC 1.3.5.1). Catalysed by succinate dehydrogenase flavoprotein subunit: sdhA (NTH_01943); succinate dehydrogenase iron-sulfur subunit: sdhB (NTH_01942); succinate dehydrogenase cytochrome b subunit: sdhC (NTH_01945); succinate dehydrogenase membrane anchor subunit: sdhD (NTH_01944).
(7) Succinate <=> Succinyl-CoA. ATP + Succinate + CoA <=> ADP + Orthophosphate + Succinyl-CoA (R00405, EC 6.2.1.5). Catalysed by succinyl-CoA synthetase alpha subunit: sucD_1 (NTH_00119), sucD_2 (NTH_00129), sucD_3 (NTH_01768); succinyl-CoA synthetase beta subunit: sucC_1 (NTH_00120), sucC_2 (NTH_00128), sucC_3 (NTH_01766).
(8) Succinyl-CoA <=> 2-Oxoglutarate. Reaction R01197. No gene is listed for this step.
(9) 2-Oxoglutarate <=> Isocitrate. Isocitrate + NADP+ <=> 2-Oxoglutarate + CO2 + NADPH + H+ (R00267, EC 1.1.1.42). Catalysed by isocitrate dehydrogenase: icd (NTH_03711).
(10) Isocitrate <=> cis-Aconitate. Isocitrate <=> cis-Aconitate + H2O (R01900, EC 4.2.1.3). Catalysed by aconitate hydratase A / 2-methylisocitrate dehydratase: acnA (NTH_01871).
(11) cis-Aconitate <=> Citrate. Citrate <=> cis-Aconitate + H2O (R01325, EC 4.2.1.3). Catalysed by aconitate hydratase A / 2-methylisocitrate dehydratase: acnA.
(12) Citrate <=> (3S)-Citryl-CoA. Reaction R01322. No gene is listed for this step.
(13) (3S)-Citryl-CoA <=> Oxaloacetate + Acetyl-CoA. Reaction R00354. No gene is listed for this step.

## Phenylacetate degradation, phenylaxetate => acetyl-CoA/succinyl-CoA (module M00878, partly present)
(1) Phenylacetic acid <=> Phenylacetyl-CoA. ATP + Phenylacetic acid + CoA <=> AMP + Diphosphate + Phenylacetyl-CoA (R02539, EC 6.2.1.30). Catalysed by phenylacetate-CoA ligase: paaK_1 (NTH_00647), NTH_04499.
(2) Phenylacetyl-CoA <=> 2-(1,2-Epoxy-1,2-dihydrophenyl)acetyl-CoA. Phenylacetyl-CoA + Oxygen + NADPH + H+ <=> 2-(1,2-Epoxy-1,2-dihydrophenyl)acetyl-CoA + H2O + NADP+ (R09838, EC 1.14.13.149). Catalysed by ring-1,2-phenylacetyl-CoA epoxidase subunit PaaA: paaA (NTH_00624); ring-1,2-phenylacetyl-CoA epoxidase subunit PaaB: paaB (NTH_00623); ring-1,2-phenylacetyl-CoA epoxidase subunit PaaC: paaC (NTH_00622); ring-1,2-phenylacetyl-CoA epoxidase subunit PaaD: paaD (NTH_00621); ring-1,2-phenylacetyl-CoA epoxidase subunit PaaE: paaE (NTH_00620).
(3) 2-(1,2-Epoxy-1,2-dihydrophenyl)acetyl-CoA <=> 2-Oxepin-2(3H)-ylideneacetyl-CoA (R09837, EC 5.3.3.18). Catalysed by 2-(1,2-epoxy-1,2-dihydrophenyl)acetyl-CoA isomerase: paaG (NTH_02495), paaF_1 (NTH_04434), paaF_2 (NTH_04631).
(4) 2-Oxepin-2(3H)-ylideneacetyl-CoA <=> 3-Oxo-5,6-dehydrosuberyl-CoA semialdehyde. 2-Oxepin-2(3H)-ylideneacetyl-CoA + H2O <=> 3-Oxo-5,6-dehydrosuberyl-CoA semialdehyde (R09836, EC 3.3.2.12). Catalysed by oxepin-CoA hydrolase / 3-oxo-5,6-dehydrosuberyl-CoA semialdehyde dehydrogenase: paaZ_1 (NTH_00644).
(5) 3-Oxo-5,6-dehydrosuberyl-CoA semialdehyde <=> 3-Oxo-5,6-dehydrosuberyl-CoA. 3-Oxo-5,6-dehydrosuberyl-CoA semialdehyde + NADP+ + H2O <=> 3-Oxo-5,6-dehydrosuberyl-CoA + NADPH + H+ (R09820, EC 1.2.1.91). Catalysed by oxepin-CoA hydrolase / 3-oxo-5,6-dehydrosuberyl-CoA semialdehyde dehydrogenase: paaZ_1.
(6) 3-Oxo-5,6-dehydrosuberyl-CoA <=> 5-Carboxy-2-pentenoyl-CoA. 3-Oxo-5,6-dehydrosuberyl-CoA + CoA <=> 5-Carboxy-2-pentenoyl-CoA + Acetyl-CoA (R09839, EC 2.3.1.223). Catalysed by 2-(1,2-epoxy-1,2-dihydrophenyl)acetyl-CoA isomerase: paaG, paaF_1, paaF_2.
(7) 5-Carboxy-2-pentenoyl-CoA <=> (3S)-3-Hydroxyadipyl-CoA. 5-Carboxy-2-pentenoyl-CoA + H2O <=> (3S)-3-Hydroxyadipyl-CoA (R06942, EC 4.2.1.17). Catalysed by enoyl-CoA hydratase: echA8_1 (NTH_02193); 3-hydroxyacyl-CoA dehydrogenase / enoyl-CoA hydratase / 3-hydroxybutyryl-CoA epimerase: fadJ_1 (NTH_00510), fadJ_2 (NTH_02534).
(8) (3S)-3-Hydroxyadipyl-CoA <=> 3-Oxoadipyl-CoA. (3S)-3-Hydroxyadipyl-CoA + NAD+ <=> 3-Oxoadipyl-CoA + NADH + H+ (R06941, EC 1.1.1.157, 1.1.1.35). Catalysed by 3-hydroxybutyryl-CoA dehydrogenase: mmgB (NTH_01600); 3-hydroxyacyl-CoA dehydrogenase / enoyl-CoA hydratase / 3-hydroxybutyryl-CoA epimerase: fadJ_1, fadJ_2.
(9) 3-Oxoadipyl-CoA <=> Succinyl-CoA. Succinyl-CoA + Acetyl-CoA <=> CoA + 3-Oxoadipyl-CoA (R00829, EC 2.3.1.174). Catalysed by 3-oxoadipyl-CoA thiolase: paaJ (NTH_01398).

## Assimilatory sulfate reduction, sulfate => H2S (module M00176, partly present)
(1) Sulfate <=> Adenylyl sulfate. ATP + Sulfate <=> Diphosphate + Adenylyl sulfate (R00529, EC 2.7.7.4). Catalysed by bifunctional enzyme CysN/CysC: cysNC (NTH_03320); sulfate adenylyltransferase subunit 2: cysD (NTH_03319).
(2) Adenylyl sulfate <=> 3'-Phosphoadenylyl sulfate. ATP + Adenylyl sulfate <=> ADP + 3'-Phosphoadenylyl sulfate (R00509, EC 2.7.1.25). Catalysed by bifunctional enzyme CysN/CysC: cysNC.
(3) 3'-Phosphoadenylyl sulfate <=> Sulfite. Thioredoxin + 3'-Phosphoadenylyl sulfate <=> Thioredoxin disulfide + Sulfite + Adenosine 3',5'-bisphosphate (R02021, EC 1.8.4.8). Catalysed by phosphoadenosine phosphosulfate reductase: cysH (NTH_02369).
(4) Sulfite <=> Hydrogen sulfide. Hydrogen sulfide + 3 NADP+ + 3 H2O <=> Sulfite + 3 NADPH + 3 H+ (R00858, EC 1.8.1.2). Catalysed by sulfite reductase (NADPH) hemoprotein beta-component: sir (NTH_02368).

## Benzoate degradation, cyclohexanecarboxylic acid =>pimeloyl-CoA (module M00540, partly present)
(1) Cyclohexane-1-carboxylate <=> Cyclohexane-1-carbonyl-CoA. Cyclohexane-1-carboxylate + CoA + ATP <=> Cyclohexane-1-carbonyl-CoA + AMP + Diphosphate (R05620, EC 6.2.1.-). Catalysed by cyclohexanecarboxylate-CoA ligase: fadK (NTH_01534).
(2) Cyclohexane-1-carbonyl-CoA <=> Cyclohex-1-ene-1-carbonyl-CoA. Cyclohexane-1-carbonyl-CoA + Acceptor <=> Cyclohex-1-ene-1-carbonyl-CoA + Reduced acceptor (R05619, EC 1.3.-.-). Catalysed by cyclohexanecarboxyl-CoA dehydrogenase: acrC (NTH_04496).
(3) Cyclohex-1-ene-1-carbonyl-CoA <=> 2-Hydroxycyclohexane-1-carbonyl-CoA. Reaction R05600. No gene is listed for this step.
(4) 2-Hydroxycyclohexane-1-carbonyl-CoA <=> 2-Oxocyclohexane-1-carbonyl-CoA. 2-Hydroxycyclohexane-1-carbonyl-CoA + NAD+ <=> 2-Oxocyclohexane-1-carbonyl-CoA + NADH + H+ (R05582, EC 1.1.1.-). Catalysed by 2-hydroxycyclohexanecarboxyl-CoA dehydrogenase: fabG_10 (NTH_04475).
(5) 2-Oxocyclohexane-1-carbonyl-CoA <=> Pimeloyl-CoA. Reaction R05592. No gene is listed for this step.

## Galacturonate degradation, bacteria, galacturonate => pyruvate + glyceraldehyde-3P (module M00631, partly present)
(1) D-Galacturonate <=> D-Tagaturonate (R01983, EC 5.3.1.12). Catalysed by glucuronate isomerase: uxaC (NTH_04289).
(2) D-Tagaturonate <=> D-Altronate. Reaction R02555. No gene is listed for this step.
(3) D-Altronate <=> 2-Dehydro-3-deoxy-D-gluconate. Reaction R01540. No gene is listed for this step.
(4) 2-Dehydro-3-deoxy-D-gluconate <=> 2-Dehydro-3-deoxy-6-phospho-D-gluconate. ATP + 2-Dehydro-3-deoxy-D-gluconate <=> ADP + 2-Dehydro-3-deoxy-6-phospho-D-gluconate (R01541, EC 2.7.1.45). Catalysed by 2-dehydro-3-deoxygluconokinase: kdgK_1 (NTH_00424).
(5) 2-Dehydro-3-deoxy-6-phospho-D-gluconate <=> Pyruvate + D-Glyceraldehyde 3-phosphate. Reaction R05605 (eda), as in step 4 of module M00008.

## Ectoine degradation, ectoine => aspartate (module M00919, partly present)
(1) Ectoine <=> N(alpha)-Acetyl-L-2,4-diaminobutyrate. Ectoine + H2O <=> N(alpha)-Acetyl-L-2,4-diaminobutyrate (R09800, EC 3.5.4.44). Catalysed by ectoine hydrolase: doeA_1 (NTH_00401).
(2) N(alpha)-Acetyl-L-2,4-diaminobutyrate <=> L-2,4-Diaminobutanoate. Reaction R09801. No gene is listed for this step.
(3) L-2,4-Diaminobutanoate <=> L-Aspartate 4-semialdehyde. Reaction R06977 (ectB, NTH_00406), as in step 3 of module M00033.
(4) L-Aspartate 4-semialdehyde <=> L-Aspartate. L-Aspartate 4-semialdehyde + NAD+ + H2O <=> L-Aspartate + NADH + H+ (R09805, EC 1.2.1.-). Catalysed by aspartate-semialdehyde dehydrogenase: gabD (NTH_00405).

## Dimethylsulfoniopropionate (DMSP) degradation, demethylation pathway, DMSP => methanethiol (module M00990, partly present)
(1) S,S-Dimethyl-beta-propiothetin <=> 3-(Methylthio)propanoate. Reaction R10333. No gene is listed for this step.
(2) 3-(Methylthio)propanoate <=> 3-(Methylthio)propanoyl-CoA. Reaction R10820. No gene is listed for this step.
(3) 3-(Methylthio)propanoyl-CoA <=> 3-(Methylthio)acryloyl-CoA. 3-(Methylthio)propanoyl-CoA + Acceptor <=> 3-(Methylthio)acryloyl-CoA + Reduced acceptor (R11130, EC 1.3.99.41). Catalysed by 3-(methylsulfanyl)propanoyl-CoA dehydrogenase: dmdC_1 (NTH_02530), dmdC_2 (NTH_03247).
(4) 3-(Methylthio)acryloyl-CoA <=> Methanethiol + Acetaldehyde. 3-(Methylthio)acryloyl-CoA + 2 H2O <=> Acetaldehyde + Methanethiol + CoA + CO2 (R10936, EC 4.2.1.155). Catalysed by (methylthio)acryloyl-CoA hydratase: dmdD (NTH_01134).

## Further reactions
* Acetyl-CoA <=> Malonyl-CoA. ATP + Acetyl-CoA + HCO3- <=> ADP + Orthophosphate + Malonyl-CoA (R00742, EC 6.4.1.2). Catalysed by acetyl-CoA carboxylase, biotin carboxylase subunit: accC (NTH_04084); acetyl-CoA carboxylase carboxyl transferase subunit beta: accD (NTH_02088); acetyl-CoA carboxylase biotin carboxyl carrier protein: accB (NTH_04083); acetyl-CoA/propionyl-CoA/long-chain acyl-CoA carboxylase, biotin carboxylase, biotin carboxyl carrier protein: accA1_4 (NTH_04466).
* 3-Hydroxypropionyl-CoA <=> Propenoyl-CoA. 3-Hydroxypropionyl-CoA <=> Propenoyl-CoA + H2O (R03045, EC 4.2.1.17). Catalysed by enoyl-CoA hydratase: echA8_1; 3-hydroxyacyl-CoA dehydrogenase / enoyl-CoA hydratase / 3-hydroxybutyryl-CoA epimerase: fadJ_1, fadJ_2.
* Propenoyl-CoA <=> Propanoyl-CoA. Propanoyl-CoA + NADP+ <=> Propenoyl-CoA + NADPH + H+ (R00919, EC 1.3.1.-). Catalysed by acrylyl-CoA reductase (NADPH): acuI (NTH_02404).
* Propanoyl-CoA <=> (S)-Methylmalonyl-CoA. ATP + Propanoyl-CoA + HCO3- <=> ADP + Orthophosphate + (S)-Methylmalonyl-CoA (R01859, EC 6.4.1.3). Catalysed by propionyl-CoA carboxylase alpha subunit: accA1_1 (NTH_00284); propionyl-CoA carboxylase beta subunit: pccB_1 (NTH_04107); acetyl-CoA/propionyl-CoA/long-chain acyl-CoA carboxylase, biotin carboxylase, biotin carboxyl carrier protein: accA1_4.
* (S)-Methylmalonyl-CoA <=> (R)-Methylmalonyl-CoA. (R)-Methylmalonyl-CoA <=> (S)-Methylmalonyl-CoA (R02765, EC 5.1.99.1). Catalysed by methylmalonyl-CoA/ethylmalonyl-CoA epimerase: NTH_03685.
* (R)-Methylmalonyl-CoA <=> Succinyl-CoA (R00833, EC 5.4.99.2). Catalysed by methylmalonyl-CoA mutase: mutB (NTH_03359), mutA (NTH_03360).
* 3-Methylfumaryl-CoA <=> (3S)-Citramalyl-CoA. 3-Methylfumaryl-CoA + H2O <=> (3S)-Citramalyl-CoA (R09282, EC 4.2.1.153). Catalysed by 3-methylfumaryl-CoA hydratase: meh (NTH_04506).
* Crotonoyl-CoA <=> (S)-3-Hydroxybutanoyl-CoA. (S)-3-Hydroxybutanoyl-CoA <=> Crotonoyl-CoA + H2O (R03026, EC 4.2.1.17). Catalysed by enoyl-CoA hydratase: echA8_1; 3-hydroxyacyl-CoA dehydrogenase / enoyl-CoA hydratase / 3-hydroxybutyryl-CoA epimerase: fadJ_1, fadJ_2.
* (S)-3-Hydroxybutanoyl-CoA <=> Acetoacetyl-CoA. (S)-3-Hydroxybutanoyl-CoA + NAD+ <=> Acetoacetyl-CoA + NADH + H+ (R01975, EC 1.1.1.35). Catalysed by 3-hydroxyacyl-CoA dehydrogenase / enoyl-CoA hydratase / 3-hydroxybutyryl-CoA epimerase: fadJ_1, fadJ_2; 3-hydroxyacyl-CoA dehydrogenase: fadB_1 (NTH_03044).
* Acetoacetyl-CoA <=> Acetyl-CoA. 2 Acetyl-CoA <=> CoA + Acetoacetyl-CoA (R00238, EC 2.3.1.9). Catalysed by acetyl-CoA C-acetyltransferase: thlA (NTH_00511), phbA (NTH_01791), fadA_1 (NTH_02533), fadI (NTH_03353).
* Catechol <=> 2-Hydroxymuconate semialdehyde. Catechol + Oxygen <=> 2-Hydroxymuconate semialdehyde (R00816, EC 1.13.11.2). Catalysed by catechol 2,3-dioxygenase: catE (NTH_03742).
* 2-Hydroxymuconate semialdehyde <=> 2-Hydroxy-2,4-pentadienoate. 2-Hydroxy-2,4-pentadienoate + Formate <=> 2-Hydroxymuconate semialdehyde + H2O (R02604, EC 3.7.1.9). Catalysed by 2-hydroxymuconate-semialdehyde hydrolase: xylF_2 (NTH_04516).
* 4-Methylcatechol <=> 2-Hydroxy-5-methyl-cis,cis-muconic semialdehyde. 4-Methylcatechol + Oxygen <=> 2-Hydroxy-5-methyl-cis,cis-muconic semialdehyde (R05295, EC 1.13.11.2). Catalysed by catechol 2,3-dioxygenase: catE.
* 2-Hydroxy-5-methyl-cis,cis-muconic semialdehyde <=> 2-Hydroxy-cis-hex-2,4-dienoate. 2-Hydroxy-5-methyl-cis,cis-muconic semialdehyde + H2O <=> Formate + 2-Hydroxy-cis-hex-2,4-dienoate (R05865, EC 3.7.1.9). Catalysed by 2-hydroxymuconate-semialdehyde hydrolase: xylF_2.
* Acetoacetyl-CoA <=> (R)-3-Hydroxybutanoyl-CoA. (R)-3-Hydroxybutanoyl-CoA + NADP+ <=> Acetoacetyl-CoA + NADPH + H+ (R01977, EC 1.1.1.36). Catalysed by acetoacetyl-CoA reductase: fabG_4 (NTH_01790).
* (2S)-Ethylmalonyl-CoA <=> (2R)-Ethylmalonyl-CoA (R09979, EC 5.1.99.1). Catalysed by methylmalonyl-CoA/ethylmalonyl-CoA epimerase: NTH_03685.
* Oxaloacetate + Acetyl-CoA <=> Citrate. Citrate + CoA <=> Acetyl-CoA + H2O + Oxaloacetate (R00351, EC 2.3.3.1). Catalysed by citrate synthase: gltA_1 (NTH_03924), gltA_2 (NTH_04504).
* Isocitrate <=> Oxalosuccinate. Isocitrate + NADP+ <=> Oxalosuccinate + NADPH + H+ (R01899, EC 1.1.1.42). Catalysed by isocitrate dehydrogenase: icd.
* Oxalosuccinate <=> 2-Oxoglutarate. Oxalosuccinate <=> 2-Oxoglutarate + CO2 (R00268, EC 1.1.1.42). Catalysed by isocitrate dehydrogenase: icd.
* 2-Oxoglutarate <=> L-Glutamate. L-Glutamate + NADP+ + H2O <=> 2-Oxoglutarate + Ammonia + NADPH + H+ (R00248, EC 1.4.1.13). Catalysed by glutamate synthase (NADPH) large chain: gltB (NTH_01333); glutamate synthase (NADPH) small chain: gltD (NTH_01332).
* 5-Oxopentanoate <=> Glutarate. 5-Oxopentanoate + NAD+ + H2O <=> Glutarate + NADH + H+ (R02401, EC 1.2.1.20). Catalysed by succinate-semialdehyde dehydrogenase / glutarate-semialdehyde dehydrogenase: davD (NTH_00425).
* Glutarate <=> Glutaryl-CoA. Glutarate + Succinyl-CoA <=> Glutaryl-CoA + Succinate (R13035, EC 2.8.3.-). Catalysed by glutaryl-CoA transferase: uctC_2 (NTH_00617).
* Glutaryl-CoA <=> Crotonoyl-CoA. Glutaryl-CoA + Electron-transferring flavoprotein <=> Crotonoyl-CoA + Reduced electron-transferring flavoprotein + CO2 (R02488, EC 1.3.8.6). Catalysed by glutaryl-CoA dehydrogenase: mmgC_2 (NTH_03020).
* Glycine <=> L-Serine. 5,10-Methylenetetrahydrofolate + Glycine + H2O <=> Tetrahydrofolate + L-Serine (R00945, EC 2.1.2.1). Catalysed by glycine hydroxymethyltransferase: glyA2 (NTH_03618).
* Hydroxypyruvate <=> D-Glycerate. D-Glycerate + NAD+ <=> Hydroxypyruvate + NADH + H+ (R01388, EC 1.1.1.26, 1.1.1.81). Catalysed by glyoxylate reductase: NTH_02245; glyoxylate/hydroxypyruvate reductase: ghrA_1 (NTH_02491), ghrA_2 (NTH_04392).
* D-Glycerate <=> 2-Phospho-D-glycerate. D-Glycerate + ATP <=> 2-Phospho-D-glycerate + ADP (R08572, EC 2.7.1.165). Catalysed by glycerate 2-kinase: ttuD (NTH_01415).
* 2-Phospho-D-glycerate <=> Phosphoenolpyruvate. 2-Phospho-D-glycerate <=> Phosphoenolpyruvate + H2O (R00658, EC 4.2.1.11). Catalysed by enolase 1/2/3: eno (NTH_03940).
* trans-Cinnamate <=> cis-3-(3-Carboxyethenyl)-3,5-cyclohexadiene-1,2-diol. trans-Cinnamate + Oxygen + NADH + H+ <=> cis-3-(3-Carboxyethenyl)-3,5-cyclohexadiene-1,2-diol + NAD+ (R06783, EC 1.14.12.19). Catalysed by 3-phenylpropionate/trans-cinnamate dioxygenase ferredoxin reductase component: thcD (NTH_03075); 3-phenylpropionate/trans-cinnamate dioxygenase ferredoxin component: ndoA (NTH_03076).
* trans-3-Hydroxycinnamate <=> trans-2,3-Dihydroxycinnamate. trans-3-Hydroxycinnamate + Oxygen + NADH + H+ <=> trans-2,3-Dihydroxycinnamate + H2O + NAD+ (R06787, EC 1.14.13.127). Catalysed by 3-(3-hydroxy-phenyl)propionate hydroxylase: otcC (NTH_03033).
* Acetate <=> Acetyl-CoA. ATP + Acetate + CoA <=> AMP + Diphosphate + Acetyl-CoA (R00235, EC 6.2.1.1). Catalysed by acetyl-CoA synthetase: acsA_1 (NTH_02003), acs (NTH_04476).
* Formate + Tetrahydrofolate <=> 10-Formyltetrahydrofolate. Tetrahydrofolate + Formate + ATP <=> ADP + Orthophosphate + 10-Formyltetrahydrofolate (R00943, EC 6.3.4.3). Catalysed by formate--tetrahydrofolate ligase: fhs (NTH_00858).
* 10-Formyltetrahydrofolate <=> 5,10-Methenyltetrahydrofolate. 5,10-Methenyltetrahydrofolate + H2O <=> 10-Formyltetrahydrofolate + H+ (R01655, EC 3.5.4.9). Catalysed by methylenetetrahydrofolate dehydrogenase (NADP+) / methenyltetrahydrofolate cyclohydrolase: folD (NTH_02888).
* 5,10-Methenyltetrahydrofolate <=> 5,10-Methylenetetrahydrofolate. 5,10-Methylenetetrahydrofolate + NADP+ <=> 5,10-Methenyltetrahydrofolate + NADPH (R01220, EC 1.5.1.5). Catalysed by methylenetetrahydrofolate dehydrogenase (NADP+) / methenyltetrahydrofolate cyclohydrolase: folD.
* 5,10-Methylenetetrahydrofolate <=> 5-Methyltetrahydrofolate. 5-Methyltetrahydrofolate + NAD+ <=> 5,10-Methylenetetrahydrofolate + NADH + H+ (R07168, EC 1.5.1.54). Catalysed by methylenetetrahydrofolate reductase (NADH): yitJ (NTH_00468), metF (NTH_00611), NTH_01150.
* Maleic acid <=> Fumarate (R01087, EC 5.2.1.1). Catalysed by maleate isomerase: NTH_03239.
* (2R)-3-Sulfolactate <=> 3-Sulfopyruvate. (2R)-3-Sulfolactate + NAD+ <=> 3-Sulfopyruvate + NADH + H+ (R07136, EC 1.1.1.37). Catalysed by malate dehydrogenase: mdh.
* D-Galactonate <=> 2-Dehydro-3-deoxy-D-galactonate. D-Galactonate <=> 2-Dehydro-3-deoxy-D-galactonate + H2O (R03033, EC 4.2.1.6). Catalysed by galactonate dehydratase: gci_1 (NTH_00905), dgoD (NTH_01484), gci_2 (NTH_02739).
* 2-Hydroxy-5-carboxymethylmuconate semialdehyde <=> 5-Carboxymethyl-2-hydroxymuconate. 2-Hydroxy-5-carboxymethylmuconate semialdehyde + NAD+ + H2O <=> 5-Carboxymethyl-2-hydroxymuconate + NADH + H+ (R04418, EC 1.2.1.60). Catalysed by 5-carboxymethyl-2-hydroxymuconic-semialdehyde dehydrogenase: amnC_1 (NTH_03169), amnC_2 (NTH_04529).
* 5-Carboxymethyl-2-hydroxymuconate <=> 5-Carboxy-2-oxohept-3-enedioate (R04379, EC 5.3.3.10). Catalysed by 5-carboxymethyl-2-hydroxymuconate isomerase: hpcD (NTH_03168).
* L-Ribulose 5-phosphate <=> D-Xylulose 5-phosphate (R05850, EC 5.1.3.4). Catalysed by L-ribulose-5-phosphate 4-epimerase: ulaF (NTH_03113).
* 3-Oxopropanoate <=> Acetyl-CoA. 3-Oxopropanoate + CoA + NAD+ <=> Acetyl-CoA + CO2 + NADH + H+ (R00705, EC 1.2.1.18, 1.2.1.27). Catalysed by malonate-semialdehyde dehydrogenase (acetylating) / methylmalonate-semialdehyde dehydrogenase: bauC (NTH_01827).
* 3-Oxopropanoate <=> Acetyl-CoA. 3-Oxopropanoate + CoA + NADP+ <=> Acetyl-CoA + CO2 + NADPH + H+ (R00706, EC 1.2.1.18). Catalysed by malonate-semialdehyde dehydrogenase (acetylating) / methylmalonate-semialdehyde dehydrogenase: bauC.
* D-Fructose 6-phosphate <=> D-Fructose 1,6-bisphosphate. ATP + D-Fructose 6-phosphate <=> ADP + D-Fructose 1,6-bisphosphate (R00756, EC 2.7.1.11). Catalysed by ATP-dependent phosphofructokinase / diphosphate-dependent phosphofructokinase: pfp (NTH_01829).
* Oxaloacetate <=> Phosphoenolpyruvate. ATP + Oxaloacetate <=> ADP + Phosphoenolpyruvate + CO2 (R00341, EC 4.1.1.49). Catalysed by phosphoenolpyruvate carboxykinase (ATP): pckA (NTH_02074).
* 2-Oxo-2,3-dihydrofuran-5-acetate <=> 3-Oxoadipate. 2-Oxo-2,3-dihydrofuran-5-acetate + H2O <=> 3-Oxoadipate (R02991, EC 3.1.1.24). Catalysed by 3-oxoadipate enol-lactonase: catD (NTH_03046).
* Thiosulfate <=> Sulfate. Thiosulfate + 5 H2O + 8 Ferricytochrome c <=> 2 Sulfate + 8 Ferrocytochrome c + 10 H+ (R10151). Catalysed by sulfur-oxidizing protein SoxY: NTH_01034.
* Hydrogen sulfide <=> Sulfur. Hydrogen sulfide + 2 Ferricytochrome c <=> Sulfur + 2 Ferrocytochrome c + 2 H+ (R09499, EC 1.8.2.3). Catalysed by sulfide dehydrogenase [flavocytochrome c] flavoprotein chain: fccB (NTH_01037); cytochrome subunit of sulfide dehydrogenase: fccA (NTH_01038).
* (Z)-But-2-ene-1,2,3-tricarboxylate <=> (2S,3R)-3-Hydroxybutane-1,2,3-tricarboxylate. (2S,3R)-3-Hydroxybutane-1,2,3-tricarboxylate <=> (Z)-But-2-ene-1,2,3-tricarboxylate + H2O (R04425, EC 4.2.1.99). Catalysed by aconitate hydratase A / 2-methylisocitrate dehydratase: acnA.
* Acetaldehyde <=> Acetate. Acetaldehyde + NAD+ + H2O <=> Acetate + NADH + H+ (R00710, EC 1.2.1.3). Catalysed by aldehyde dehydrogenase (NAD+): betB_1 (NTH_02896), aldB (NTH_04160).
* Glycolate <=> Glyoxylate. Glycolate + NADP+ <=> Glyoxylate + NADPH + H+ (R00465, EC 1.1.1.79). Catalysed by glyoxylate/hydroxypyruvate reductase: ghrA_1, ghrA_2.
* Glycolate <=> Glyoxylate. Glycolate + Oxygen <=> Glyoxylate + Hydrogen peroxide (R00475, EC 1.1.3.15). Catalysed by glycolate dehydrogenase FAD-linked subunit: NTH_02955; glycolate dehydrogenase FAD-binding subunit: NTH_02952; glycolate dehydrogenase iron-sulfur subunit: lutA_1 (NTH_02950).
* Glycolate <=> Glyoxylate. Glycolate + Acceptor <=> Glyoxylate + Reduced acceptor (R00476, EC 1.1.99.14). Catalysed by glycolate dehydrogenase FAD-linked subunit: NTH_02955; glycolate dehydrogenase FAD-binding subunit: NTH_02952; glycolate dehydrogenase iron-sulfur subunit: lutA_1.
* Glycolate <=> Glyoxylate. Glycolate + NAD+ <=> Glyoxylate + NADH + H+ (R00717, EC 1.1.1.26). Catalysed by glyoxylate reductase: NTH_02245.
* Fumarate + Acetoacetate <=> 4-Fumarylacetoacetate. Acetoacetate + Fumarate <=> 4-Fumarylacetoacetate + H2O (R01364, EC 3.7.1.2). Catalysed by fumarylacetoacetate (FAA) hydrolase: NTH_03029.
* (S)-Malate <=> Glyoxylate. (S)-Malate + CoA <=> Acetyl-CoA + H2O + Glyoxylate (R00472, EC 2.3.3.9). Catalysed by malate synthase: glcB (NTH_02274).
* Pyruvate <=> Phosphoenolpyruvate. ATP + Pyruvate <=> ADP + Phosphoenolpyruvate (R00200, EC 2.7.1.40). Catalysed by pyruvate kinase: ttuE (NTH_01904).
* Pyruvate <=> Acetyl-CoA. Pyruvate + CoA + NAD+ <=> Acetyl-CoA + CO2 + NADH + H+ (R00209, EC 1.2.1.104). Catalysed by pyruvate dehydrogenase E1 component subunit alpha: acoA_1 (NTH_03942); pyruvate dehydrogenase E1 component subunit beta: bfmBAB_1 (NTH_03943); dihydrolipoyl dehydrogenase: lpd3 (NTH_01773), lpd (NTH_03947); pyruvate dehydrogenase E2 component (dihydrolipoyllysine-residue acetyltransferase): pdhC_1 (NTH_03944), pdhC_2 (NTH_04155).
* Pyruvate + Succinate semialdehyde <=> 2,4-Dihydroxyhept-2-enedioate. Succinate semialdehyde + Pyruvate <=> 2,4-Dihydroxyhept-2-enedioate (R01647, EC 4.1.2.52). Catalysed by 4-hydroxy-2-oxoheptanedioate aldolase: hpcH_1 (NTH_03173), rhmA (NTH_03740), hpcH_2 (NTH_04533).
* Succinate semialdehyde <=> Succinate. Succinate semialdehyde + NAD+ + H2O <=> Succinate + NADH + H+ (R00713, EC 1.2.1.16). Catalysed by succinate-semialdehyde dehydrogenase / glutarate-semialdehyde dehydrogenase: davD.
* Succinate semialdehyde <=> Succinate. Succinate semialdehyde + NADP+ + H2O <=> Succinate + NADPH + H+ (R00714, EC 1.2.1.16, 1.2.1.79). Catalysed by succinate-semialdehyde dehydrogenase / glutarate-semialdehyde dehydrogenase: davD.
* (S)-3-Hydroxybutanoyl-CoA <=> Acetoacetyl-CoA. (S)-3-Hydroxybutanoyl-CoA + NADP+ <=> Acetoacetyl-CoA + NADPH + H+ (R01976, EC 1.1.1.157). Catalysed by 3-hydroxybutyryl-CoA dehydrogenase: mmgB.
* Oxaloacetate + Glycine <=> Glyoxylate + L-Aspartate. Glycine + Oxaloacetate <=> Glyoxylate + L-Aspartate (R00373, EC 2.6.1.35). Catalysed by glycine---oxaloacetate transaminase: NTH_00115.
* L-Glutamate <=> L-Glutamine. 2 L-Glutamate + NADP+ <=> L-Glutamine + 2-Oxoglutarate + NADPH + H+ (R00114, EC 1.4.1.13). Catalysed by glutamate synthase (NADPH) large chain: gltB; glutamate synthase (NADPH) small chain: gltD.
* L-Glutamate <=> 2-Oxoglutarate. L-Glutamate + NAD+ + H2O <=> 2-Oxoglutarate + Ammonia + NADH + H+ (R00243, EC 1.4.1.2). Catalysed by glutamate dehydrogenase: gdhB (NTH_01927).
